KBase model GCF_000833105.2: Glycerolipid metabolism
Organism: Clostridium beijerinckii
4 reactions and 12 genes.
The model file names no subsystems; reactions are grouped by the subsystem or pathway that their identifiers have in BiGG, VMH, KEGG or MetaCyc, so a group may be only a fragment of its pathway.

- NAD + Glycerol ⇌ NADH + H+ + Glycerone in the cytosol. glycerol:NAD+ 2-oxidoreductase (EC 1.1.1.6), encoded by LF65_RS11975 and LF65_RS13135. KEGG R01034.
- ATP + Glycerol ⇌ ADP + H+ + Glycerol-3-phosphate in the cytosol. ATP:glycerol 3-phosphotransferase (EC 2.7.1.30), encoded by LF65_RS24570 and LF65_RS16940. KEGG R00847.
- NAD + Glycerol ⇌ NADH + H+ + D-Glyceraldehyde in the cytosol. Glycerol:NAD+ oxidoreductase (EC 1.1.1.-, 1.1.1.1, 1.1.1.21), encoded by LF65_RS01610 and LF65_RS09690 and LF65_RS21410 and LF65_RS03130 and LF65_RS21290 and LF65_RS19015. KEGG R01036.
- H2O + NAD + D-Glyceraldehyde → NADH + 2 H+ + Glycerate in the cytosol. D-Glyceraldehyde:NAD+ oxidoreductase (EC 1.2.1.3), encoded by LF65_RS03900 and LF65_RS10415. KEGG R01752.

Genes: LF65_RS11975, LF65_RS13135, LF65_RS24570, LF65_RS16940, LF65_RS01610, LF65_RS09690, LF65_RS21410, LF65_RS03130, LF65_RS21290, LF65_RS19015, LF65_RS03900, LF65_RS10415